One subsystem of AGORA2 Paenibacillus sp GM2, a genome-scale metabolic model of Paenibacillus sp GM2, version 2.01: 9 reactions and 6 genes.
Reactions are grouped by the subsystem they have in other AGORA2 strains.

- 2-phosphonatoglycolate(3-) + H2O -> glycolate + phosphate in the cytoplasm. Phosphoglycolate Phosphatase (EC 3.1.3.18), encoded by BN1360_RS12900.
- glycolate + Ubiquinone-8 -> glyoxylate + Ubiquinol-8 in the cytoplasm. Glycolate oxidase (EC 1.1.3.15), encoded by BN1360_RS25275.
- glyoxylate + H2O + NAD+ -> 2 H+ + NADH + oxalate(2-) in the cytoplasm. Glyoxylate Oxidase, encoded by BN1360_RS08115.
- glyoxylate + H+ + NADH -> glycolate + NAD+ in the cytoplasm. Glycolate dehydrogenase (NAD) (EC 1.1.1.26), encoded by BN1360_RS11925.
- glycolate + Menaquinone 8 -> glyoxylate + Menaquinol 8 in the cytoplasm. Glycolate oxidase (EC 1.1.3.15), encoded by BN1360_RS25275.
- glyoxylate + H+ + NADPH -> glycolate + NADP+ in the cytoplasm. Glycolate Dehydrogenase (NADP) (EC 1.1.1.79), encoded by BN1360_RS11925 or BN1360_RS11925.
- 2-Demethylmenaquinone 8 + glycolate -> 2-Demethylmenaquinol 8 + glyoxylate in the cytoplasm. Glycolate oxidase (EC 1.1.3.15), encoded by BN1360_RS25275.
- 2-Hydroxy-3-oxopropanoate + H+ + NADH -> D-glycerate + NAD+ in the cytoplasm. tartronate semialdehyde reductase irreversible, encoded by BN1360_RS03235 or BN1360_RS11695.
- 2-Hydroxy-3-oxopropanoate + H+ + NADPH <-> D-glycerate + NADP+ in the cytoplasm. tartronate semialdehyde reductase, NADP (EC 1.1.1.60), encoded by BN1360_RS03235 or BN1360_RS11695.

Subsystem: Glyoxylate and dicarboxylate metabolism